One subsystem of bin_151 (hariszaf/microbetag), a genome-scale metabolic model of an organism or community that the file does not name: 9 reactions and 6 genes.
The model file names no subsystems; reactions are grouped by the subsystem or pathway that their identifiers have in BiGG, VMH, KEGG or MetaCyc, so a group may be only a fragment of its pathway.

reaction | equation | compartment | EC | gene rule | PMID
Allantoinase | Allantoin + H2O → Allantoate + H+ | cytosol | 3.5.2.5 | bin_151_peg_1946 | -
Carbamate kinase | ATP + CO2 + Ammonium ⇌ ADP + Carbamoyl phosphate + 2 H+ | cytosol | 2.7.2.2 | bin_151_peg_184 | -
Glycine cleavage system, cytosol | CO2 + 5,10-Methylenetetrahydrofolate + Nicotinamide adenine dinucleotide - reduced + Ammonium → Glycine + Nicotinamide adenine dinucleotide + 5,6,7,8-Tetrahydrofolate | cytosol | 1.4.4.2, 1.8.1.4, 2.1.2.10 | bin_151_peg_2336 | -
Nitrite Reductase (NADPH) | 5 H+ + 3 Nicotinamide adenine dinucleotide phosphate - reduced + Nitrite → 2 H2O + 3 Nicotinamide adenine dinucleotide phosphate + Ammonium | cytosol | 1.7.1.4 | bin_151_peg_1432 | -
Nitrite reductase (NADH) | 4 H+ + 3 Nicotinamide adenine dinucleotide - reduced + Nitrite → H2O + 3 Nicotinamide adenine dinucleotide + Ammonium hydroxide | cytosol | - | bin_151_peg_1432 | -
Nitrite reductase (NADPH) | 4 H+ + 3 Nicotinamide adenine dinucleotide phosphate - reduced + Nitrite → H2O + 3 Nicotinamide adenine dinucleotide phosphate + Ammonium hydroxide | cytosol | 1.7.1.4 | bin_151_peg_1432 | -
Ureidoglycolate hydrolase | H2O + 2 H+ + (-)-Ureidoglycolate → CO2 + Glyoxylate + 2 Ammonium | cytosol | 3.5.1.116, 3.5.3.19 | - | -
Urea carboxylase | ATP + Bicarbonate + Urea ⇌ ADP + Allophanate + H+ + Phosphate | cytosol | 6.3.4.6 | bin_151_peg_1144 | -
Allophanate hydrolase | Allophanate + H2O + 3 H+ → 2 CO2 + 2 Ammonium | cytosol | 3.5.1.54 | bin_151_peg_1144 and bin_151_peg_416 | -

Subsystem: Nitrogen metabolism